Cardiolipin Biosynthesis CL(12:0/18:1(9Z)/18:1(11Z)/24:1(9Z)) (PW008007)

Organism: Saccharomyces cerevisiae S288C
Source: YMDB

Proteins
Probable 1-acyl-sn-glycerol-3-phosphate acyltransferase (SLC1, YDL052C, P33333); Glycerol-3-phosphate O-acyltransferase 1 (GPT1, YBL011W, P32784); Glycerol-3-phosphate O-acyltransferase 2 (GPT2, YKR067W, P36148); Lysophospholipid acyltransferase (ALE1, YOR175C, Q08548); CDP-diacylglycerol--glycerol-3-phosphate 3-phosphatidyltransferase (PGS1, YCL004W, P25578); Phosphatidate cytidylyltransferase (CDS1, YBR029C, P38221); Cardiolipin synthase (CRD1, YDL142C, Q07560); Lipase 5 (TGL5, YOR081C, Q12043); Lipase 4 (TGL4, YKR089C, P36165); Phosphatidylglycerophosphatase GEP4, mitochondrial (GEP4, YHR100C, P38812); Taz1p (N1NWI7); Cld1p (N1P9W4); Mitochondrial distribution and morphology protein 35 (MDM35, YKL053C-A, O60200); Mitochondrial distribution and morphology protein 10 (MDM10, YAL010C, P18409); Maintenance of mitochondrial morphology protein 1 (MMM1, YLL006W, P41800); Mitochondrial distribution and morphology protein 34 (MDM34, YGL219C, P53083); Phosphatidate cytidylyltransferase, mitochondrial (TAM41, YGR046W, P53230); Protein UPS1, mitochondrial (UPS1, YLR193C, Q05776); Lysophosphatidic acid:oleoyl-CoA acyltransferase 1 (LOA1, YPR139C, Q06508); Mitochondrial distribution and morphology protein 12 (MDM12, YOL009C, Q92328)

Metabolites
Coenzyme A; Glycerol 3-phosphate; Pyrophosphate; LPA(16:0/0:0); Cytidine triphosphate; Palmityl-CoA; Dihydroxyacetone phosphate; Cytidine monophosphate; NADPH; NADP; hexadec-2-enoyl-CoA; palmitoyl-CoA; hydron; water; phosphate; PA(16:0/16:1(9Z)); CL(12:0/18:1(9Z)/18:1(11Z)/24:1(9Z)); 1-MLCL(0:0/16:0/16:0/16:0); 2-MLCL(16:0/16:0/16:0/0:0); CDP-DG(12:0/18:1(9Z)); CDP-DG(18:1(11Z)/24:1(9Z)); PA(12:0/18:1(9Z)); PGP(12:0/18:1(9Z)); PG(12:0/18:1(9Z)); Glycerone phosphate

Reactions of these enzymes among the pathway's metabolites
1. PA(12:0/18:1(9Z)) + Hydrogen Ion + Cytidine triphosphate => Pyrophosphate + CDP-DG(12:0/18:1(9Z)); enzyme: Phosphatidate cytidylyltransferase (CDS1), Phosphatidate cytidylyltransferase, mitochondrial (TAM41)
2. CDP-DG(12:0/18:1(9Z)) + Glycerol 3-phosphate => PGP(12:0/18:1(9Z)) + Hydrogen Ion + Cytidine monophosphate; enzyme: CDP-diacylglycerol--glycerol-3-phosphate 3-phosphatidyltransferase (PGS1)
3. PGP(12:0/18:1(9Z)) + Water => Phosphate + PG(12:0/18:1(9Z)); enzyme: Phosphatidylglycerophosphatase GEP4, mitochondrial (GEP4)
4. PG(12:0/18:1(9Z)) + CDP-DG(18:1(11Z)/24:1(9Z)) => Cytidine monophosphate + Hydrogen Ion + CL(12:0/18:1(9Z)/18:1(11Z)/24:1(9Z)); enzyme: Cardiolipin synthase (CRD1)
5. CL(12:0/18:1(9Z)/18:1(11Z)/24:1(9Z)) => 1-MLCL(0:0/16:0/16:0/16:0); enzyme: Cld1p (N1P9W4)
6. 2-MLCL(16:0/16:0/16:0/0:0) => CL(12:0/18:1(9Z)/18:1(11Z)/24:1(9Z)); enzyme: Taz1p (N1NWI7)